Mergem of Mus musculus translated to metanetx (mergem v1.1.0) (natJimenez/eukaryo_methods): Bile Acid Biosynthesis
Organism: an organism or community that the file does not name
36 reactions and 20 genes.
The model file names no subsystems; reactions are grouped by the subsystem or pathway that their identifiers have in BiGG, VMH, KEGG or MetaCyc, so a group may be only a fragment of its pathway.

1. Aldo-keto reductase family 1, member D1 (delta 4-3-ketosteroid-5-beta-reductase), EC 1.3.99.6
   Proton + Nicotinamide Adenine Dinucleotide Phosphate - Reduced + 7Alpha-Hydroxycholest-4-En-3-One → Nicotinamide Adenine Dinucleotide Phosphate + 7Alpha-Hydroxy-5Beta-Cholestan-3-One  (cytoplasm)
   Genes: 100770348

2. Aldo-keto reductase family 1, member C4 (chlordecone reductase; 3-alpha hydroxysteroid dehydrogenase, type I; dihydrodiol dehydrogenase 4), EC 1.1.1.50
   Proton + Nicotinamide Adenine Dinucleotide - Reduced + 7Alpha-Hydroxy-5Beta-Cholestan-3-One → Nicotinamide Adenine Dinucleotide + 5Beta-Cholestane-3Alpha,7Alpha-Diol  (cytoplasm)
   Genes: 100770100

3. Aldo-keto reductase family 1, member D1 (delta 4-3-ketosteroid-5-beta-reductase), EC 1.3.99.6
   Proton + Nicotinamide Adenine Dinucleotide Phosphate - Reduced + 7Alpha,12Alpha-Dihydroxycholest-4-En-3-One → Nicotinamide Adenine Dinucleotide Phosphate + 7Alpha,12Alpha-Dihydroxy-5Beta-Cholestan-3-One  (cytoplasm)
   Genes: 100770348

4. Aldo-keto reductase family 1, member C4 (chlordecone reductase; 3-alpha hydroxysteroid dehydrogenase, type I; dihydrodiol dehydrogenase 4), EC 1.1.1.50
   Proton + Nicotinamide Adenine Dinucleotide - Reduced + 7Alpha,12Alpha-Dihydroxy-5Beta-Cholestan-3-One → Nicotinamide Adenine Dinucleotide + 5Beta-Cholestane-3Alpha,7Alpha,12Alpha-Triol  (cytoplasm)
   Genes: 100770100

5. Bile acid Coenzyme A: amino acid N-acyltransferase, EC 2.3.1.65
   Chenodeoxyglycocholoyl Coenzyme A + Glycine → Coenzyme A + Glycochenodeoxycholate  (peroxisome)
   Genes: 100756252

6. Cholesterol 25-hydroxylase
   Cholesterol + Proton + Nicotinamide Adenine Dinucleotide Phosphate - Reduced + Oxygen → Water + Nicotinamide Adenine Dinucleotide Phosphate + 25-Hydroxycholesterol  (endoplasmic_reticulum)
   Genes: 100762824

7. Oxysterol 7alpha-hydroxylase, EC 1.14.13.100
   Proton + Nicotinamide Adenine Dinucleotide Phosphate - Reduced + Oxygen + 25-Hydroxycholesterol → Water + Nicotinamide Adenine Dinucleotide Phosphate + 7Alpha,25-Dihydroxycholesterol  (endoplasmic_reticulum)
   Genes: 100754734

8. 5-beta-cholestane-3-alpha,7-alpha,12-alpha-triol 27-hydroxylase, EC 1.14.13.15
   Proton + Nicotinamide Adenine Dinucleotide Phosphate - Reduced + Oxygen + 5Beta-Cholestane-3Alpha,7Alpha,12Alpha-Triol → Water + Nicotinamide Adenine Dinucleotide Phosphate + 5Beta-Cholestane-3Alpha,7Alpha,12Alpha,26-Tetrol  (mitochondrion)
   Genes: 100751584

9. 5-beta-cholestane-3-alpha,7-alpha,12-alpha-triol 27-hydroxylase
   Nicotinamide Adenine Dinucleotide Phosphate + 5Beta-Cholestane-3Alpha,7Alpha,12Alpha,26-Tetrol → Proton + Nicotinamide Adenine Dinucleotide Phosphate - Reduced + 3Alpha,7Alpha,12Alpha-Trihydroxy-5Beta-Cholestan-26-Al  (mitochondrion)
   Genes: 100751584

10. 5-beta-cholestane-3-alpha,7-alpha,12-alpha-triol 27-hydroxylase, EC 1.14.13.15
   Nicotinamide Adenine Dinucleotide Phosphate - Reduced + Oxygen + 3Alpha,7Alpha,12Alpha-Trihydroxy-5Beta-Cholestan-26-Al → Water + Nicotinamide Adenine Dinucleotide Phosphate + 3Alpha,7Alpha,12Alpha-Trihydroxy-5Beta-Cholestanoate  (mitochondrion)
   Genes: 100751584

11. 5-beta-cytochrome P450, family 27, subfamily A, polypeptide 1, EC 1.14.13.15
   Proton + Nicotinamide Adenine Dinucleotide Phosphate - Reduced + Oxygen + 5Beta-Cholestane-3Alpha,7Alpha-Diol → Water + Nicotinamide Adenine Dinucleotide Phosphate + 5Beta-Cholestane-3Alpha,7Alpha,26-Triol  (mitochondrion)
   Genes: 100751584

12. 5-beta-cytochrome P450, family 27, subfamily A, polypeptide 1
   Proton + Nicotinamide Adenine Dinucleotide Phosphate - Reduced + Oxygen + 5Beta-Cholestane-3Alpha,7Alpha,26-Triol → 2 Water + Nicotinamide Adenine Dinucleotide Phosphate + 3Alpha,7Alpha-Dihydroxy-5Beta-Cholestan-26-Al  (mitochondrion)
   Genes: 100751584

13. Cytochrome P450 27, EC 1.14.13.15
   Nicotinamide Adenine Dinucleotide Phosphate - Reduced + Oxygen + 3Alpha,7Alpha-Dihydroxy-5Beta-Cholestan-26-Al → 3Alpha,7Alpha-Dihydroxy-5Beta-Cholestanate + Water + Nicotinamide Adenine Dinucleotide Phosphate  (mitochondrion)
   Genes: 100751584

14. Cytochrome P450 27, EC 1.14.13.15
   Cholesterol + Proton + Nicotinamide Adenine Dinucleotide Phosphate - Reduced + Oxygen → Water + Nicotinamide Adenine Dinucleotide Phosphate + 27-Hydroxycholesterol  (mitochondrion)
   Genes: 100751584

15. Cytochrome P450, family 46, subfamily A, polypeptide 1, EC 1.14.13.98
   Cholesterol + Proton + Nicotinamide Adenine Dinucleotide Phosphate - Reduced + Oxygen → Water + Nicotinamide Adenine Dinucleotide Phosphate + (24S)-24-Hydroxycholesterol  (endoplasmic_reticulum)
   Genes: 100769865

16. Oxysterol 7-alpha-hydroxylase, EC 1.14.13.99
   Proton + Nicotinamide Adenine Dinucleotide Phosphate - Reduced + Oxygen + (24S)-24-Hydroxycholesterol → Water + Nicotinamide Adenine Dinucleotide Phosphate + (24S)-7Alpha,24-Dihydroxycholesterol  (endoplasmic_reticulum)
   Genes: 100759356

17. Cytochrome P450, family 7, subfamily A, polypeptide 1, EC 1.14.13.17
   Cholesterol + Proton + Nicotinamide Adenine Dinucleotide Phosphate - Reduced + Oxygen → Water + Nicotinamide Adenine Dinucleotide Phosphate + 20-Hydroxycholesterol  (endoplasmic_reticulum)
   Genes: 100689275

18. Hydroxy-delta-5-steroid dehydrogenase, 3 beta- and steroid delta-isomerase 7, EC 1.1.1.181
   Nicotinamide Adenine Dinucleotide Phosphate + 20-Hydroxycholesterol → Proton + Nicotinamide Adenine Dinucleotide Phosphate - Reduced + 7Alpha-Hydroxycholest-4-En-3-One  (endoplasmic_reticulum)
   Genes: 100754260

19. Sterol 12-alpha-hydroxylase, EC 1.14.13.95
   Proton + Nicotinamide Adenine Dinucleotide Phosphate - Reduced + Oxygen + 7Alpha-Hydroxycholest-4-En-3-One → Water + Nicotinamide Adenine Dinucleotide Phosphate + 7Alpha,12Alpha-Dihydroxycholest-4-En-3-One  (endoplasmic_reticulum)
   Genes: 100770995

20. Sterol 12-alpha-hydroxylase (nadh)
   Proton + Nicotinamide Adenine Dinucleotide - Reduced + Oxygen + 7Alpha-Hydroxycholest-4-En-3-One → Water + Nicotinamide Adenine Dinucleotide + 7Alpha,12Alpha-Dihydroxycholest-4-En-3-One  (endoplasmic_reticulum)
   Genes: 100770995

21. Hydroxy-delta-5-steroid dehydrogenase, 3 beta- and steroid delta-isomerase 7, EC 1.1.1.181
   Nicotinamide Adenine Dinucleotide + 20-Hydroxycholesterol ⇌ Proton + Nicotinamide Adenine Dinucleotide - Reduced + 7Alpha-Hydroxycholest-4-En-3-One  (endoplasmic_reticulum)
   Genes: (100772588 and 113830678) or (100770922) or (100772588 and 113830678) or (100772588 and 113830678) or (100770922) or (100770922)

22. Oxysterol 7alpha-hydroxylase, EC 1.14.13.17
   Proton + Nicotinamide Adenine Dinucleotide Phosphate - Reduced + Oxygen + 27-Hydroxycholesterol → Water + Nicotinamide Adenine Dinucleotide Phosphate + 7Alpha,27-Dihydroxycholesterol  (endoplasmic_reticulum)
   Genes: 100754734

23. Very-long-chain-fatty-acid-CoA ligase, EC 6.2.1.7
   Adenosine Triphosphate + Coenzyme A + 3Alpha,7Alpha-Dihydroxy-5Beta-Cholestanate → Adenosine Monophosphate + 3Alpha,7Alpha-Dihydroxy-5Beta-Cholestanoyl Coenzyme A + Diphosphate  (peroxisome)
   Genes: (100754190) or (100765567)

24. Alpha-methylacyl-CoA racemase (reductase)
   3Alpha,7Alpha-Dihydroxy-5Beta-Cholestanoyl Coenzyme A + 0.5 Oxygen → 3Alpha,7Alpha-Dihydroxy-5Beta-Cholest-24-Enoyl Coenzyme A + Water  (peroxisome)
   Genes: 100758278

25. Acyl-Coenzyme A oxidase 2, branched chain
   3Alpha,7Alpha-Dihydroxy-5Beta-Cholest-24-Enoyl Coenzyme A + Flavin Adenine Dinucleotide Reduced + 0.5 Oxygen → Flavin Adenine Dinucleotide Oxidized + 3Alpha,7Alpha,24-Trihydroxy-5Beta-Cholestanoyl Coenzyme A  (peroxisome)
   Genes: 100766043

26. Peroxisomal thiolase 2
   Coenzyme A + 3Alpha,7Alpha-Dihydroxy-5Beta-Cholestanoyl Coenzyme A + Oxygen → Chenodeoxycholoyl Coenzyme A + Water + Propanoyl Coenzyme A  (peroxisome)
   Genes: 100757558

27. Bile acid Coenzyme A: amino acid N-acyltransferase, EC 2.3.1.65
   Chenodeoxycholoyl Coenzyme A + Taurine ⇌ Coenzyme A + Taurochenodeoxycholate  (peroxisome)
   Genes: 100756252

28. Very-long-chain-fatty-acid-CoA ligase, EC 6.2.1.7
   Adenosine Triphosphate + Coenzyme A + 3Alpha,7Alpha-Dihydroxy-5Beta-Cholestanate → Adenosine Monophosphate + 3Alpha,7Alpha-Dihydroxy-5Beta-Cholestanoyl Coenzyme A + Diphosphate  (endoplasmic_reticulum)
   Genes: (100754190) or (100765567)

29. Very-long-chain-fatty-acid-CoA ligase, EC 6.2.1.7
   Adenosine Triphosphate + Coenzyme A + 3Alpha,7Alpha,12Alpha-Trihydroxy-5Beta-Cholestanoate → Adenosine Monophosphate + (25R)-3Alpha,7Alpha,12Alpha-Trihydroxy-5Beta-Cholestan-26-Oyl Coenzyme A + Diphosphate  (peroxisome)
   Genes: 100754190

30. Alpha-methylacyl-CoA racemase
   (25R)-3Alpha,7Alpha,12Alpha-Trihydroxy-5Beta-Cholestan-26-Oyl Coenzyme A → (25S)-3Alpha,7Alpha,12Alpha-Trihydroxy-5Beta-Cholestan-26-Oyl Coenzyme A  (peroxisome)
   Genes: 100758278

31. Acyl-Coenzyme A oxidase 2, branched chain
   (25S)-3Alpha,7Alpha,12Alpha-Trihydroxy-5Beta-Cholestan-26-Oyl Coenzyme A + Flavin Adenine Dinucleotide Reduced + Oxygen → 3Alpha,7Alpha,12Alpha-Trihydroxy-5Beta-Cholest-24-Enoyl Coenzyme A + Flavin Adenine Dinucleotide Oxidized + 2 Water  (peroxisome)
   Genes: 100766043

32. Hydroxysteroid (17-beta) dehydrogenase 4
   3Alpha,7Alpha,12Alpha-Trihydroxy-5Beta-Cholest-24-Enoyl Coenzyme A + Proton + Nicotinamide Adenine Dinucleotide Phosphate - Reduced + Oxygen → 3A,7A,12A-Trihydroxy-5B-24-Oxocholestanoyl Coenzyme A + Water + Nicotinamide Adenine Dinucleotide Phosphate  (peroxisome)
   Genes: 103161104

33. Peroxisomal thiolase 2, EC 2.3.1.176
   3A,7A,12A-Trihydroxy-5B-24-Oxocholestanoyl Coenzyme A + Coenzyme A → Choloyl Coenzyme A + Propanoyl Coenzyme A  (peroxisome)
   Genes: 100757558

34. Bile acid Coenzyme A: amino acid N-acyltransferase, EC 2.3.1.65
   Choloyl Coenzyme A + Glycine → Coenzyme A + Glycocholate  (peroxisome)
   Genes: 100756252

35. Bile acid Coenzyme A: amino acid N-acyltransferase, EC 2.3.1.65
   Choloyl Coenzyme A + Taurine → Coenzyme A + Taurocholic acid  (peroxisome)
   Genes: 100756252

36. Very-long-chain-fatty-acid-CoA ligase, EC 6.2.1.7
   Adenosine Triphosphate + Coenzyme A + 3Alpha,7Alpha,12Alpha-Trihydroxy-5Beta-Cholestanoate → Adenosine Monophosphate + (25R)-3Alpha,7Alpha,12Alpha-Trihydroxy-5Beta-Cholestan-26-Oyl Coenzyme A + Diphosphate  (endoplasmic_reticulum)
   Genes: 100754190

Genes: 100766043, 100770100, 100770348, 100758278, 100756252, 100762824, 103161104, 100754260, 100751584, 100759356, 100769865, 100689275, 100754734, 100770995, 100757558, 100754190, 100765567, 100772588, 113830678, 100770922